A KEGG organism pathway
Organism: Pseudomonas parafulva (Prokaryotes > Bacteria > other Gammaproteobacteria > Pseudomonas) (part 2 of 2)
Genes are placed on KEGG's reference pathway by orthology. The organism may not use every step.

[Further reactions]
  L-Glutamate <=> L-Glutamine. 2 L-Glutamate + NADP+ <=> L-Glutamine + 2-Oxoglutarate + NADPH + H+ (R00114, EC 1.4.1.13). Catalysed by glutamate synthase (NADPH) large chain: gltB; glutamate synthase (NADPH) small chain: NJ69_20190.
  L-Glutamate <=> 2-Oxoglutarate. L-Glutamate + NAD+ + H2O <=> 2-Oxoglutarate + Ammonia + NADH + H+ (R00243, EC 1.4.1.2). Catalysed by glutamate dehydrogenase: NJ69_04395.
  2-Oxoglutarate <=> Succinyl-CoA. 2-Oxoglutarate + CoA + NAD+ <=> Succinyl-CoA + CO2 + NADH + H+ (R08549, EC 1.2.1.105). Catalysed by 2-oxoglutarate dehydrogenase E1 component: NJ69_10130; dihydrolipoyl dehydrogenase: NJ69_10120, NJ69_11175; 2-oxoglutarate dehydrogenase E2 component (dihydrolipoamide succinyltransferase): NJ69_10125.
  4-Aminobutanoate <=> Succinate semialdehyde. 4-Aminobutanoate + 2-Oxoglutarate <=> Succinate semialdehyde + L-Glutamate (R01648, EC 2.6.1.19). Catalysed by 5-aminovalerate/4-aminobutyrate aminotransferase: NJ69_17510.
  L-Glutamate <=> L-Glutamyl-tRNA(Glu). tRNA(Glu) + L-Glutamate + ATP <=> L-Glutamyl-tRNA(Glu) + Diphosphate + AMP (R05578, EC 6.1.1.17). Catalysed by glutamyl-tRNA synthetase: NJ69_03820.
  L-Glutamyl-tRNA(Glu) <=> (S)-4-Amino-5-oxopentanoate. L-Glutamyl-tRNA(Glu) + NADPH + H+ <=> (S)-4-Amino-5-oxopentanoate + tRNA(Glu) + NADP+ (R04109, EC 1.2.1.70). Catalysed by glutamyl-tRNA reductase: NJ69_14545.
  (S)-4-Amino-5-oxopentanoate <=> 5-Aminolevulinate. 5-Aminolevulinate <=> (S)-4-Amino-5-oxopentanoate (R02272, EC 5.4.3.8). Catalysed by glutamate-1-semialdehyde 2,1-aminomutase: NJ69_15540.
  5-Aminolevulinate <=> Porphobilinogen. 2 5-Aminolevulinate <=> Porphobilinogen + 2 H2O (R00036, EC 4.2.1.24). Catalysed by porphobilinogen synthase: NJ69_18240.
  Porphobilinogen <=> Hydroxymethylbilane. 4 Porphobilinogen + H2O <=> Hydroxymethylbilane + 4 Ammonia (R00084, EC 2.5.1.61). Catalysed by hydroxymethylbilane synthase: NJ69_17590.
  Hydroxymethylbilane <=> Uroporphyrinogen III. Hydroxymethylbilane <=> Uroporphyrinogen III + H2O (R03165, EC 4.2.1.75). Catalysed by uroporphyrinogen-III synthase: NJ69_17585.
  Uroporphyrinogen III <=> Precorrin 2. 2 S-Adenosyl-L-methionine + Uroporphyrinogen III <=> 2 S-Adenosyl-L-homocysteine + Precorrin 2 (R03194, EC 2.1.1.107). Catalysed by uroporphyrin-III C-methyltransferase / precorrin-2 dehydrogenase / sirohydrochlorin ferrochelatase: NJ69_09455; uroporphyrin-III C-methyltransferase: NJ69_17580.
  Precorrin 2 <=> Sirohydrochlorin. Precorrin 2 + NAD+ <=> Sirohydrochlorin + NADH + H+ (R03947, EC 1.3.1.76). Catalysed by uroporphyrin-III C-methyltransferase / precorrin-2 dehydrogenase / sirohydrochlorin ferrochelatase: NJ69_09455.
  Isocitrate <=> Glyoxylate. Isocitrate <=> Succinate + Glyoxylate (R00479, EC 4.1.3.1). Catalysed by isocitrate/methylisocitrate lyase: NJ69_09300.
  3-Phospho-D-glycerate <=> 3-Phosphonooxypyruvate. 3-Phospho-D-glycerate + NAD+ <=> 3-Phosphonooxypyruvate + NADH + H+ (R01513, EC 1.1.1.95). Catalysed by D-3-phosphoglycerate dehydrogenase / 2-oxoglutarate reductase: NJ69_08650, NJ69_18110.
  D-Glyceraldehyde 3-phosphate <=> 3-Phospho-D-glycerate. D-Glyceraldehyde 3-phosphate + NADP+ + H2O <=> 3-Phospho-D-glycerate + NADPH + H+ (R01058, EC 1.2.1.9). Catalysed by glyceraldehyde-3-phosphate dehydrogenase (NADP+): NJ69_07080.
  D-Ribose 5-phosphate <=> 5-Phospho-alpha-D-ribose 1-diphosphate. ATP + D-Ribose 5-phosphate <=> AMP + 5-Phospho-alpha-D-ribose 1-diphosphate (R01049, EC 2.7.6.1). Catalysed by ribose-phosphate pyrophosphokinase: NJ69_14570.
  L-Serine <=> O-Acetyl-L-serine. L-Serine + Acetyl-CoA <=> O-Acetyl-L-serine + CoA (R00586, EC 2.3.1.30). Catalysed by serine O-acetyltransferase: NJ69_01020, NJ69_17415.
  Hydrogen sulfide + O-Acetyl-L-serine <=> Acetate + L-Cysteine. O-Acetyl-L-serine + Hydrogen sulfide <=> L-Cysteine + Acetate (R00897, EC 2.5.1.47). Catalysed by cysteine synthase: NJ69_03015.
  L-Serine <=> 5,10-Methylenetetrahydromethanopterin. L-Serine + 5,6,7,8-Tetrahydromethanopterin <=> 5,10-Methylenetetrahydromethanopterin + Glycine + H2O (R09099, EC 2.1.2.1). Catalysed by glycine hydroxymethyltransferase: glyA.
  2-Phospho-D-glycerate <=> 3-Phospho-D-glycerate (R01518, EC 5.4.2.12). Catalysed by 2,3-bisphosphoglycerate-independent phosphoglycerate mutase: NJ69_20290.
  6-Phospho-D-gluconate <=> 6-Phospho-2-dehydro-D-gluconate. 6-Phospho-D-gluconate + NAD+ <=> 6-Phospho-2-dehydro-D-gluconate + NADH + H+ (R02032, EC 1.1.1.43). Catalysed by phosphogluconate 2-dehydrogenase: NJ69_11480.
  6-Phospho-D-gluconate <=> 6-Phospho-2-dehydro-D-gluconate. 6-Phospho-D-gluconate + NADP+ <=> 6-Phospho-2-dehydro-D-gluconate + NADPH + H+ (R02034, EC 1.1.1.43). Catalysed by phosphogluconate 2-dehydrogenase: NJ69_11480.
  alpha-D-Glucose 6-phosphate <=> beta-D-Fructose 6-phosphate (R02740, EC 5.3.1.9). Catalysed by glucose-6-phosphate isomerase: NJ69_00360.
  Homogentisate <=> 4-Maleylacetoacetate. Homogentisate + Oxygen <=> 4-Maleylacetoacetate (R02519, EC 1.13.11.5). Catalysed by homogentisate 1,2-dioxygenase: NJ69_14050.
  4-Maleylacetoacetate <=> 4-Fumarylacetoacetate (R03181, EC 5.2.1.2). Catalysed by maleylacetoacetate isomerase: NJ69_14040.
  4-Hydroxybenzoate <=> Phenol. 4-Hydroxybenzoate <=> Phenol + CO2 (R01238, EC 4.1.1.61). Catalysed by flavin prenyltransferase: NJ69_15710.
  3,4-Dihydroxybenzoate <=> 3-Carboxy-cis,cis-muconate. 3,4-Dihydroxybenzoate + Oxygen <=> 3-Carboxy-cis,cis-muconate (R01631, EC 1.13.11.3). Catalysed by protocatechuate 3,4-dioxygenase, alpha subunit: NJ69_00145; protocatechuate 3,4-dioxygenase, beta subunit: NJ69_00140.
  Formate <=> CO2. Formate + NAD+ <=> H+ + CO2 + NADH (R00519, EC 1.17.1.9). Catalysed by formate dehydrogenase major subunit: NJ69_10230, NJ69_16120, NJ69_16125; formate dehydrogenase iron-sulfur subunit: NJ69_10235, NJ69_16115; formate dehydrogenase subunit delta: NJ69_10225; formate dehydrogenase subunit gamma: NJ69_10240, NJ69_16110.
  4-Hydroxybenzoate <=> 3,4-Dihydroxybenzoate. 4-Hydroxybenzoate + Oxygen + NADPH + H+ <=> 3,4-Dihydroxybenzoate + NADP+ + H2O (R01298, EC 1.14.13.2). Catalysed by p-hydroxybenzoate 3-monooxygenase: NJ69_09090.
  4-Hydroxybenzoate <=> 4-Hydroxybenzoyl-CoA. 4-Hydroxybenzoyl-CoA + H2O <=> 4-Hydroxybenzoate + CoA (R01301, EC 3.1.2.23). Catalysed by 4-hydroxybenzoyl-CoA thioesterase: NJ69_12425.
  Formaldehyde <=> Formate. Formaldehyde + NAD+ + H2O <=> Formate + NADH + H+ (R00604, EC 1.2.1.46). Catalysed by glutathione-independent formaldehyde dehydrogenase: NJ69_16930.
  S-(Hydroxymethyl)glutathione <=> S-Formylglutathione. S-(Hydroxymethyl)glutathione + NAD+ <=> S-Formylglutathione + NADH + H+ (R06983, EC 1.1.1.284). Catalysed by S-(hydroxymethyl)glutathione dehydrogenase / alcohol dehydrogenase: NJ69_12750.
  S-Formylglutathione <=> Formate. S-Formylglutathione + H2O <=> Formate + Glutathione (R00527, EC 3.1.2.12). Catalysed by S-formylglutathione hydrolase: NJ69_12745.
  D-Gluconic acid <=> 6-Phospho-D-gluconate. ATP + D-Gluconic acid <=> ADP + 6-Phospho-D-gluconate (R01737, EC 2.7.1.12). Catalysed by gluconokinase: NJ69_08385.
  D-Gluconic acid <=> 2-Keto-D-gluconic acid. D-Gluconic acid + NADP+ <=> 2-Keto-D-gluconic acid + NADPH + H+ (R01739, EC 1.1.1.215). Catalysed by glyoxylate/hydroxypyruvate/2-ketogluconate reductase: NJ69_13950.
  2-Keto-D-gluconic acid <=> 6-Phospho-2-dehydro-D-gluconate. ATP + 2-Keto-D-gluconic acid <=> ADP + 6-Phospho-2-dehydro-D-gluconate (R02658, EC 2.7.1.13). Catalysed by dehydrogluconokinase: NJ69_11470.
  D-Gluconic acid <=> 2-Keto-D-gluconic acid. D-Gluconic acid + FAD <=> 2-Keto-D-gluconic acid + FADH2 (R01741, EC 1.1.99.3). Catalysed by gluconate 2-dehydrogenase alpha chain: NJ69_08815; gluconate 2-dehydrogenase gamma chain: NJ69_08820.
  L-Aspartate 4-semialdehyde <=> (2S,4S)-4-Hydroxy-2,3,4,5-tetrahydrodipicolinate. L-Aspartate 4-semialdehyde + Pyruvate <=> (2S,4S)-4-Hydroxy-2,3,4,5-tetrahydrodipicolinate + H2O (R10147, EC 4.3.3.7). Catalysed by 4-hydroxy-tetrahydrodipicolinate synthase: NJ69_02935, NJ69_12310.
  3-Hydroxypimeloyl-CoA <=> 3-Oxopimeloyl-CoA. 3-Hydroxypimeloyl-CoA + NAD+ <=> 3-Oxopimeloyl-CoA + NADH + H+ (R05305, EC 1.1.1.35). Catalysed by 3-hydroxyacyl-CoA dehydrogenase / enoyl-CoA hydratase / 3-hydroxybutyryl-CoA epimerase / enoyl-CoA isomerase: fadB.
  3-Oxopimeloyl-CoA <=> Glutaryl-CoA. 3-Oxopimeloyl-CoA + CoA <=> Glutaryl-CoA + Acetyl-CoA (R05586, EC 2.3.1.16). Catalysed by acetyl-CoA acyltransferase: fadA.
  Xanthine <=> Urate. Xanthine + NAD+ + H2O <=> Urate + NADH + H+ (R02103, EC 1.17.1.4). Catalysed by xanthine dehydrogenase YagR molybdenum-binding subunit: NJ69_07545; xanthine dehydrogenase YagS FAD-binding subunit: NJ69_07550; xanthine dehydrogenase small subunit: NJ69_04135; xanthine dehydrogenase large subunit: NJ69_04130; xanthine dehydrogenase YagT iron-sulfur-binding subunit: NJ69_07555.
  5-Hydroxyisourate <=> 5-Hydroxy-2-oxo-4-ureido-2,5-dihydro-1H-imidazole-5-carboxylate. 5-Hydroxyisourate + H2O <=> 5-Hydroxy-2-oxo-4-ureido-2,5-dihydro-1H-imidazole-5-carboxylate (R06601, EC 3.5.2.17). Catalysed by 5-hydroxyisourate hydrolase: NJ69_04345.
  (S)-Allantoin <=> Allantoate. (S)-Allantoin + H2O <=> Allantoate (R02425, EC 3.5.2.5). Catalysed by allantoinase: NJ69_04340.
  Urea <=> HCO3- + Ammonia. Urea + 2 H2O <=> HCO3- + 2 Ammonia (R13420, EC 3.5.1.5). Catalysed by urease subunit alpha: ureC (NJ69_05860); urease subunit beta: ureB (NJ69_05855); urease subunit gamma: ureA (NJ69_05850).
  Ammonia <=> L-Glutamine. ATP + L-Glutamate + Ammonia <=> ADP + Orthophosphate + L-Glutamine (R00253, EC 6.3.1.2). Catalysed by glutamine synthetase: NJ69_03100, NJ69_06660, NJ69_11150, NJ69_17825, NJ69_17830, glnA (NJ69_20565).
  (S)-Ureidoglycine <=> (S)-Ureidoglycolate. (S)-Ureidoglycine + H2O <=> (S)-Ureidoglycolate + Ammonia (R05554, EC 3.5.3.26). Catalysed by (S)-ureidoglycine aminohydrolase: NJ69_07490.
  (S)-Allantoin <=> (R)(-)-Allantoin (R03925, EC 5.1.99.3). Catalysed by allantoin racemase: NJ69_10695.
  Urate <=> 5-Hydroxyisourate. Urate + NADH + H+ + Oxygen <=> 5-Hydroxyisourate + NAD+ + H2O (R09514, EC 1.14.13.113). Catalysed by FAD-dependent urate hydroxylase: NJ69_04175.
  Acrylic acid <=> Propenoyl-CoA. Acetyl-CoA + Acrylic acid <=> Acetate + Propenoyl-CoA (R05509, EC 2.8.3.12). Catalysed by glutaconate CoA-transferase, subunit A: NJ69_13130; glutaconate CoA-transferase, subunit B: NJ69_13125.
  Acrylic acid <=> Acrylamide. Acrylic acid + Ammonia <=> Acrylamide + H2O (R05551, EC 3.5.1.4). Catalysed by amidase: NJ69_05940, NJ69_09920, NJ69_11925.
  Acrylamide <=> Acrylonitrile. Acrylamide <=> Acrylonitrile + H2O (R05379, EC 4.2.1.84). Catalysed by nitrile hydratase subunit alpha: NJ69_09925; nitrile hydratase subunit beta: NJ69_09930.
  3'-Phosphoadenylyl sulfate <=> Adenylyl sulfate. 3'-Phosphoadenylyl sulfate + H2O <=> Adenylyl sulfate + Orthophosphate (R00508, EC 3.1.3.7). Catalysed by 3'(2'), 5'-bisphosphate nucleotidase: NJ69_17210.
  O-Succinyl-L-homoserine + Hydrogen sulfide <=> L-Homocysteine + Succinate (R01288, EC 2.5.1.-). Catalysed by O-succinylhomoserine sulfhydrylase: NJ69_03950.
  Hydrogen sulfide <=> Polysulfide. n Hydrogen sulfide + n Quinone <=> Polysulfide + n Hydroquinone (R10152, EC 1.8.5.4). Catalysed by sulfide:quinone oxidoreductase: NJ69_18860.
  Thiosulfate <=> Sulfite. Thiosulfate + Cyanide ion <=> Sulfite + Thiocyanate (R01931, EC 2.8.1.1). Catalysed by thiosulfate/3-mercaptopyruvate sulfurtransferase: NJ69_19980, NJ69_21340; thiosulfate sulfurtransferase: NJ69_16615.
  Carbamoyl phosphate <=> Ammonia + CO2. ATP + Ammonia + HCO3- <=> ADP + Carbamoyl phosphate + H2O (R00150, EC 2.7.2.2). Catalysed by carbamate kinase: NJ69_01545.
  D-Glucose 1-phosphate <=> UDP-glucose. UTP + D-Glucose 1-phosphate <=> Diphosphate + UDP-glucose (R00289, EC 2.7.7.9). Catalysed by UTP--glucose-1-phosphate uridylyltransferase: NJ69_09635.
  UDP-glucose <=> UDP-glucuronate. UDP-glucose + H2O + 2 NAD+ <=> UDP-glucuronate + 2 NADH + 2 H+ (R00286, EC 1.1.1.22). Catalysed by UDPglucose 6-dehydrogenase: NJ69_07165, NJ69_08700, NJ69_09640.
  O-Phospho-L-serine <=> L-Serine. O-Phospho-L-serine + H2O <=> L-Serine + Orthophosphate (R00582, EC 3.1.3.3). Catalysed by phosphoserine phosphatase: NJ69_21330.
  (R)-Lactate <=> Pyruvate. (R)-Lactate + NAD+ <=> Pyruvate + NADH + H+ (R00704, EC 1.1.1.28). Catalysed by D-lactate dehydrogenase: NJ69_02775.
  Ethanol <=> Acetaldehyde. Ethanol + NADP+ <=> Acetaldehyde + NADPH + H+ (R00746, EC 1.1.1.2). Catalysed by alcohol dehydrogenase (NADP+): NJ69_06815.
  Ethanol <=> Acetaldehyde. Ethanol + NAD+ <=> Acetaldehyde + NADH + H+ (R00754, EC 1.1.1.1). Catalysed by S-(hydroxymethyl)glutathione dehydrogenase / alcohol dehydrogenase: NJ69_12750; alcohol dehydrogenase: NJ69_07070.
  D-Fructose 1-phosphate <=> Glycerone phosphate. D-Fructose 1-phosphate <=> Glycerone phosphate + D-Glyceraldehyde (R02568, EC 4.1.2.13). Catalysed by fructose-bisphosphate aldolase, class II: NJ69_21030.
  beta-D-Glucose <=> beta-D-Glucose 6-phosphate. ATP + beta-D-Glucose <=> ADP + beta-D-Glucose 6-phosphate (R01600, EC 2.7.1.2). Catalysed by glucokinase: NJ69_01620.
  alpha-D-Glucose <=> alpha-D-Glucose 6-phosphate. ATP + alpha-D-Glucose <=> ADP + alpha-D-Glucose 6-phosphate (R01786, EC 2.7.1.2). Catalysed by glucokinase: NJ69_01620.
  D-Glucose 1-phosphate <=> alpha-D-Glucose 6-phosphate (R00959, EC 5.4.2.2). Catalysed by phosphoglucomutase: NJ69_08420; phosphomannomutase / phosphoglucomutase: NJ69_18405.
  Butanoyl-CoA <=> Crotonoyl-CoA. Butanoyl-CoA + NAD+ <=> Crotonoyl-CoA + NADH + H+ (R01171, EC 1.3.1.44). Catalysed by enoyl-[acyl-carrier protein] reductase / trans-2-enoyl-CoA reductase (NAD+): NJ69_14125.
  Butanoyl-CoA <=> Crotonoyl-CoA. Butanoyl-CoA + FAD <=> FADH2 + Crotonoyl-CoA (R01175, EC 1.3.8.1). Catalysed by butyryl-CoA dehydrogenase: NJ69_09770.
  Pyridoxamine <=> Pyridoxal. Pyridoxamine + H2O + Oxygen <=> Pyridoxal + Ammonia + Hydrogen peroxide (R01710, EC 1.4.3.5). Catalysed by pyridoxamine 5'-phosphate oxidase: NJ69_02505.
  Pyridoxine <=> Pyridoxal. Pyridoxine + Oxygen <=> Pyridoxal + Hydrogen peroxide (R01711, EC 1.4.3.5). Catalysed by pyridoxamine 5'-phosphate oxidase: NJ69_02505.
  L-Homoserine <=> O-Phospho-L-homoserine. ATP + L-Homoserine <=> ADP + O-Phospho-L-homoserine (R01771, EC 2.7.1.39). Catalysed by homoserine kinase type II: NJ69_18575.
  O-Phospho-L-homoserine <=> L-Threonine. O-Phospho-L-homoserine + H2O <=> L-Threonine + Orthophosphate (R01466, EC 4.2.3.1). Catalysed by threonine synthase: NJ69_01845.
  L-Threonine <=> Glycine. L-Threonine <=> Glycine + Acetaldehyde (R00751, EC 4.1.2.48). Catalysed by threonine aldolase: NJ69_16980.
  L-Homoserine <=> L-Aspartate 4-semialdehyde. L-Homoserine + NAD+ <=> L-Aspartate 4-semialdehyde + NADH + H+ (R01773, EC 1.1.1.3). Catalysed by homoserine dehydrogenase: NJ69_01840.
  L-Homoserine <=> L-Aspartate 4-semialdehyde. L-Homoserine + NADP+ <=> L-Aspartate 4-semialdehyde + NADPH + H+ (R01775, EC 1.1.1.3). Catalysed by homoserine dehydrogenase: NJ69_01840.
  L-Homoserine <=> O-Succinyl-L-homoserine. Succinyl-CoA + L-Homoserine <=> CoA + O-Succinyl-L-homoserine (R01777, EC 2.3.1.46). Catalysed by homoserine O-acetyltransferase/O-succinyltransferase: metX (NJ69_20085).
  2,4-Diketo-3-deoxy-L-fuconate <=> (S)-Lactate. 2,4-Diketo-3-deoxy-L-fuconate + H2O <=> (S)-Lactate + Pyruvate (R10691, EC 3.7.1.26). Catalysed by 2,4-didehydro-3-deoxy-L-rhamnonate hydrolase: NJ69_21715.
  N-Succinyl-LL-2,6-diaminoheptanedioate <=> LL-2,6-Diaminoheptanedioate. N-Succinyl-LL-2,6-diaminoheptanedioate + H2O <=> Succinate + LL-2,6-Diaminoheptanedioate (R02734, EC 3.5.1.18). Catalysed by succinyl-diaminopimelate desuccinylase: NJ69_12925.
  LL-2,6-Diaminoheptanedioate <=> meso-2,6-Diaminoheptanedioate (R02735, EC 5.1.1.7). Catalysed by diaminopimelate epimerase: NJ69_17650.
  meso-2,6-Diaminoheptanedioate <=> L-Lysine. meso-2,6-Diaminoheptanedioate <=> L-Lysine + CO2 (R00451, EC 4.1.1.20). Catalysed by diaminopimelate decarboxylase: NJ69_17645.
  D-Fructose <=> D-Fructose 1-phosphate. Protein N(pi)-phospho-L-histidine + D-Fructose <=> Protein histidine + D-Fructose 1-phosphate (R03232, EC 2.7.1.202). Catalysed by fructose PTS system EIIBC or EIIC component: NJ69_00720.
  2-Carboxy-2,5-dihydro-5-oxofuran-2-acetate <=> 3-Carboxy-cis,cis-muconate (R03307, EC 5.5.1.2). Catalysed by 3-carboxy-cis,cis-muconate cycloisomerase: NJ69_13110, NJ69_15170.
  2-Carboxy-2,5-dihydro-5-oxofuran-2-acetate <=> 2-Oxo-2,3-dihydrofuran-5-acetate. 2-Carboxy-2,5-dihydro-5-oxofuran-2-acetate <=> 2-Oxo-2,3-dihydrofuran-5-acetate + CO2 (R03470, EC 4.1.1.44). Catalysed by 4-carboxymuconolactone decarboxylase: NJ69_05635, NJ69_13100.
  3-Hydroxy-3-(4-methylpent-3-en-1-yl)glutaryl-CoA <=> 7-Methyl-3-oxo-6-octenoyl-CoA. 3-Hydroxy-3-(4-methylpent-3-en-1-yl)glutaryl-CoA <=> 7-Methyl-3-oxo-6-octenoyl-CoA + Acetate (R08090, EC 4.1.3.4). Catalysed by hydroxymethylglutaryl-CoA lyase: NJ69_09100.
  7-Methyl-3-oxo-6-octenoyl-CoA <=> 5-Methylhex-4-enoyl-CoA + Acetyl-CoA. 7-Methyl-3-oxo-6-octenoyl-CoA + CoA <=> 5-Methylhex-4-enoyl-CoA + Acetyl-CoA (R08091, EC 2.3.1.16). Catalysed by acetyl-CoA acyltransferase: fadA.
  (2E)-5-Methylhexa-2,4-dienoyl-CoA <=> 3-Hydroxy-5-methylhex-4-enoyl-CoA. (2E)-5-Methylhexa-2,4-dienoyl-CoA + H2O <=> 3-Hydroxy-5-methylhex-4-enoyl-CoA (R08093, EC 4.2.1.17). Catalysed by enoyl-CoA hydratase: NJ69_09765; 3-hydroxyacyl-CoA dehydrogenase / enoyl-CoA hydratase / 3-hydroxybutyryl-CoA epimerase / enoyl-CoA isomerase: fadB.
  3-Hydroxy-5-methylhex-4-enoyl-CoA <=> 5-Methyl-3-oxo-4-hexenoyl-CoA. 3-Hydroxy-5-methylhex-4-enoyl-CoA + NAD+ <=> 5-Methyl-3-oxo-4-hexenoyl-CoA + NADH + H+ (R08094, EC 1.1.1.35). Catalysed by 3-hydroxyacyl-CoA dehydrogenase / enoyl-CoA hydratase / 3-hydroxybutyryl-CoA epimerase / enoyl-CoA isomerase: fadB.
  5-Methyl-3-oxo-4-hexenoyl-CoA <=> 3-Methylcrotonyl-CoA. 5-Methyl-3-oxo-4-hexenoyl-CoA + CoA <=> 3-Methylcrotonyl-CoA + Acetyl-CoA (R08095, EC 2.3.1.16). Catalysed by acetyl-CoA acyltransferase: fadA.
  2-Aminoethylphosphonate <=> Phosphonoacetaldehyde. 2-Aminoethylphosphonate + Pyruvate <=> Phosphonoacetaldehyde + L-Alanine (R04152, EC 2.6.1.37). Catalysed by 2-aminoethylphosphonate-pyruvate transaminase: NJ69_09815.
  O-Phospho-L-serine <=> 3-Phosphonooxypyruvate. O-Phospho-L-serine + 2-Oxoglutarate <=> 3-Phosphonooxypyruvate + L-Glutamate (R04173, EC 2.6.1.52). Catalysed by phosphoserine aminotransferase: NJ69_11775.
  2,3,4,5-Tetrahydrodipicolinate <=> (2S,4S)-4-Hydroxy-2,3,4,5-tetrahydrodipicolinate. 2,3,4,5-Tetrahydrodipicolinate + NAD+ + H2O <=> (2S,4S)-4-Hydroxy-2,3,4,5-tetrahydrodipicolinate + NADH + H+ (R04198, EC 1.17.1.8). Catalysed by 4-hydroxy-tetrahydrodipicolinate reductase: NJ69_00240.
  2,3,4,5-Tetrahydrodipicolinate <=> (2S,4S)-4-Hydroxy-2,3,4,5-tetrahydrodipicolinate. 2,3,4,5-Tetrahydrodipicolinate + NADP+ + H2O <=> (2S,4S)-4-Hydroxy-2,3,4,5-tetrahydrodipicolinate + NADPH + H+ (R04199, EC 1.17.1.8). Catalysed by 4-hydroxy-tetrahydrodipicolinate reductase: NJ69_00240.
  2,3,4,5-Tetrahydrodipicolinate <=> N-Succinyl-2-L-amino-6-oxoheptanedioate. Succinyl-CoA + 2,3,4,5-Tetrahydrodipicolinate + H2O <=> CoA + N-Succinyl-2-L-amino-6-oxoheptanedioate (R04365, EC 2.3.1.117). Catalysed by 2,3,4,5-tetrahydropyridine-2,6-dicarboxylate N-succinyltransferase: NJ69_12900.
  N-Succinyl-LL-2,6-diaminoheptanedioate <=> N-Succinyl-2-L-amino-6-oxoheptanedioate. N-Succinyl-LL-2,6-diaminoheptanedioate + 2-Oxoglutarate <=> N-Succinyl-2-L-amino-6-oxoheptanedioate + L-Glutamate (R04475, EC 2.6.1.17). Catalysed by acetylornithine/N-succinyldiaminopimelate aminotransferase: NJ69_21050; N-succinyldiaminopimelate aminotransferase: NJ69_12885.
  trans-3-Chloro-2-propene-1-ol <=> trans-3-Chloroallyl aldehyde. trans-3-Chloro-2-propene-1-ol + NAD+ <=> trans-3-Chloroallyl aldehyde + NADH + H+ (R05233, EC 1.1.1.1). Catalysed by S-(hydroxymethyl)glutathione dehydrogenase / alcohol dehydrogenase: NJ69_12750; alcohol dehydrogenase: NJ69_07070.
  cis-3-Chloro-2-propene-1-ol <=> cis-3-Chloroallyl aldehyde. cis-3-Chloro-2-propene-1-ol + NAD+ <=> cis-3-Chloroallyl aldehyde + NADH + H+ (R05234, EC 1.1.1.1). Catalysed by S-(hydroxymethyl)glutathione dehydrogenase / alcohol dehydrogenase: NJ69_12750; alcohol dehydrogenase: NJ69_07070.
  Benzoylacetyl-CoA <=> Benzoyl-CoA. Benzoylacetyl-CoA + CoA <=> Benzoyl-CoA + Acetyl-CoA (R05506, EC 2.3.1.16). Catalysed by acetyl-CoA acyltransferase: fadA.
  1-Hydroxymethylnaphthalene <=> 1-Naphthaldehyde. 1-Hydroxymethylnaphthalene + NAD+ <=> 1-Naphthaldehyde + NADH + H+ (R06917, EC 1.1.1.1). Catalysed by S-(hydroxymethyl)glutathione dehydrogenase / alcohol dehydrogenase: NJ69_12750; alcohol dehydrogenase: NJ69_07070.
  (2-Naphthyl)methanol <=> 2-Naphthaldehyde. (2-Naphthyl)methanol + NAD+ <=> 2-Naphthaldehyde + NADH + H+ (R06927, EC 1.1.1.1). Catalysed by S-(hydroxymethyl)glutathione dehydrogenase / alcohol dehydrogenase: NJ69_12750; alcohol dehydrogenase: NJ69_07070.
  Phenylacetonitrile <=> 2-Phenylacetamide. Phenylacetonitrile + H2O <=> 2-Phenylacetamide (R07854, EC 4.2.1.84). Catalysed by nitrile hydratase subunit alpha: NJ69_09925; nitrile hydratase subunit beta: NJ69_09930.
  2-Phenylacetamide <=> Phenylacetic acid. 2-Phenylacetamide + H2O <=> Phenylacetic acid + Ammonia (R02540, EC 3.5.1.4). Catalysed by amidase: NJ69_05940, NJ69_09920, NJ69_11925.
  Bromoxynil <=> 3,5-Dibromo-4-hydroxybenzamide. Bromoxynil + H2O <=> 3,5-Dibromo-4-hydroxybenzamide (R07780, EC 4.2.1.84). Catalysed by nitrile hydratase subunit alpha: NJ69_09925; nitrile hydratase subunit beta: NJ69_09930.
  Benzonitrile <=> Benzamide. Benzonitrile + H2O <=> Benzamide (R05596, EC 4.2.1.84). Catalysed by nitrile hydratase subunit alpha: NJ69_09925; nitrile hydratase subunit beta: NJ69_09930.
  Benzamide <=> Benzoate. Benzamide + H2O <=> Benzoate + Ammonia (R05590, EC 3.5.1.4). Catalysed by amidase: NJ69_05940, NJ69_09920, NJ69_11925.
  Trinitrotoluene <=> 4-Hydroxylamino-2,6-dinitrotoluene. Trinitrotoluene + 2 NADPH + 2 H+ <=> 4-Hydroxylamino-2,6-dinitrotoluene + 2 NADP+ + H2O (R08014, EC 1.-.-.-). Catalysed by nitroreductase / dihydropteridine reductase: NJ69_06845.
  Trinitrotoluene <=> 4-Hydroxylamino-2,6-dinitrotoluene. Trinitrotoluene + 2 NADH + 2 H+ <=> 4-Hydroxylamino-2,6-dinitrotoluene + 2 NAD+ + H2O (R08017, EC 1.-.-.-). Catalysed by nitroreductase / dihydropteridine reductase: NJ69_06845.
  Trinitrotoluene <=> 2-Hydroxylamino-4,6-dinitrotoluene. Trinitrotoluene + 2 NADH + 2 H+ <=> 2-Hydroxylamino-4,6-dinitrotoluene + 2 NAD+ + H2O (R08042, EC 1.-.-.-). Catalysed by nitroreductase / dihydropteridine reductase: NJ69_06845.
  Ethanol <=> Acetaldehyde. Ethanol + Ubiquinone <=> Acetaldehyde + Ubiquinol (R09479, EC 1.1.5.5). Catalysed by alcohol dehydrogenase (quinone), cytochrome c subunit: NJ69_06520.
  (R)-Lactate <=> Methylglyoxal. (R)-Lactate <=> Methylglyoxal + H2O (R09796, EC 4.2.1.130). Catalysed by D-lactate dehydratase / protein deglycase: NJ69_06010.
  Methanesulfonic acid <=> Sulfite. Methanesulfonic acid + Reduced FMN + Oxygen <=> FMN + Sulfite + H2O + Formaldehyde (R10206, EC 1.14.14.34, 1.14.14.5). Catalysed by FMN reductase: NJ69_17375; alkanesulfonate monooxygenase: NJ69_07880, NJ69_17365.
  3,24-Dioxocholest-4-en-26-oyl-CoA <=> 3-Oxochol-4-en-24-oyl-CoA. 3,24-Dioxocholest-4-en-26-oyl-CoA + CoA <=> 3-Oxochol-4-en-24-oyl-CoA + Propanoyl-CoA (R13467, EC 2.3.1.16). Catalysed by acetyl-CoA acyltransferase: fadA.
  3,22-Dioxochol-4-en-24-oyl-CoA <=> 3-Oxopregnene-20-carboxyl-CoA. 3,22-Dioxochol-4-en-24-oyl-CoA + CoA <=> 3-Oxopregnene-20-carboxyl-CoA + Acetyl-CoA (R13471, EC 2.3.1.16). Catalysed by acetyl-CoA acyltransferase: fadA.
  3-[(3aS,4S,5R,7aS)-5-Hydroxy-7a-methyl-1-oxooctahydro-1H-inden-4-yl]-3-oxopropanoyl-CoA <=> (3aS,4S,5R,7aS)-5-Hydroxy-7a-methyl-1-oxooctahydro-1H-indene-4-carboxyl-CoA + Acetyl-CoA. 3-[(3aS,4S,5R,7aS)-5-Hydroxy-7a-methyl-1-oxooctahydro-1H-inden-4-yl]-3-oxopropanoyl-CoA + CoA <=> (3aS,4S,5R,7aS)-5-Hydroxy-7a-methyl-1-oxooctahydro-1H-indene-4-carboxyl-CoA + Acetyl-CoA (R13479, EC 2.3.1.16). Catalysed by acetyl-CoA acyltransferase: fadA.
  9-Carboxy-6-methyl-3,7-dioxononanoyl-CoA <=> 7-Carboxy-4-methyl-5-oxoheptanoyl-CoA. 9-Carboxy-6-methyl-3,7-dioxononanoyl-CoA + CoA <=> 7-Carboxy-4-methyl-5-oxoheptanoyl-CoA + Acetyl-CoA (R13483, EC 2.3.1.16). Catalysed by acetyl-CoA acyltransferase: fadA.

[Other genes on the map]
  NJ69_01055: 2Fe-2S ferredoxin [K04755]
  NJ69_08510: alkanesulfonate monooxygenase [K17228; EC 1.14.14.35]

This pathway is Microbial metabolism in diverse environments - Pseudomonas parafulva.
KEGG pathway ppv01120

[Modules complete in this genome]
  Pentose phosphate pathway (Pentose phosphate cycle) (M00004)
  Pentose phosphate pathway, oxidative phase, glucose-6P => ribulose-5P (M00006)
  Pentose phosphate pathway, non-oxidative phase, fructose-6P => ribose-5P (M00007)
  Entner-Doudoroff pathway, glucose-6P => glyceraldehyde-3P + pyruvate (M00008)
  Assimilatory sulfate reduction, sulfate => H2S (M00176)
  Lysine degradation, bacteria, L-lysine => glutarate => succinate/acetyl-CoA (M00957)
  Methylcitrate cycle (M00982)
